stearate biosynthesis II (bacteria and plants) in an organism or community that the file does not name
Subsystem of output_orthofinder_from_ec042 (PaulineGHG/aucomana), a genome-scale metabolic model of an organism or community that the file does not name. It holds 4 reactions and 7 genes.

1. putative acyl-CoA synthetase
   stearate + CoA + ATP => stearoyl-CoA + AMP + diphosphate  (cytosol)
   Genes: (UTI89_C1999) or (UTI89_C2907)

2. 3-oxo-stearoyl-[acyl-carrier protein] synthase
   a palmitoyl-[acp] + a malonyl-[acp] + H+ => a 3-oxooctadecanoyl-[acp] + CO2 + a soluble [acyl-carrier protein]  (cytosol)
   Genes: (UTI89_C2608) or (UTI89_C1216) or (UTI89_C1221)

3. 3-oxo-stearoyl-[acyl-carrier protein] reductase
   a 3-oxooctadecanoyl-[acp] + NADPH + H+ => a (3R)-3-hydroxyoctadecanoyl-[acp] + NADP+  (cytosol)
   Genes: UTI89_C1218

4. trans-octadec-2-enoyl-[acyl-carrier-protein] reductase
   a (2E)-octadec-2-enoyl-[acp] + NADH + H+ => a stearoyl-[acp] + NAD+  (cytosol)
   Genes: UTI89_C1561